# De Novo Triacylglycerol Biosynthesis TG(i-22:0/8:0/17:0) (PW166957)

Organism: Bos taurus
Category: Metabolic
Propagated by homology from PW042837

## Summary
A triglyceride (TG, triacylglycerol, TAG, or triacylglyceride) is an ester derived from glycerol and three fatty acids. Triglycerides are the main constituents of body fat in humans and other animals, as well as vegetable fat. They are also present in the blood to enable the bidirectional transference of adipose fat and blood glucose from the liver, and are a major component of human skin oils. (Wikipedia) De novo biosynthesis of triglycerides is also known as the phosphatidic acid pathway, and it is mainly associated with the liver and adipose tissue. All membrane-localized enzymes are coloured dark green in the image. First, dihydroxyacetone phosphate (or glycerone phosphate) from glycolysis is used by the cytosolic enzyme glycerol-3-phosphate dehydrogenase [NAD(+)] to synthesize sn-glycerol 3-phosphate. Second, the mitochondrial outer membrane enzyme glycerol-3-phosphate acyltransferase esterifies an acyl-group to the sn-1 position of sn-glycerol 3-phosphate to form 1-acyl-sn-glycerol 3-phosphate (lysophosphatidic acid or LPA). The next three steps are localized to the endoplasmic reticulum membrane. The enzyme 1-acyl-sn-glycerol-3-phosphate acyltransferase converts LPA into phosphatidic acid (1,2-diacyl-sn-glycerol 3-phosphate) by esterifying an acyl-group to the sn-2 position of the glycerol backbone. Next, magnesium-dependent phosphatidate phosphatase catalyzes the conversion of phosphatidic acid into diacylglycerol. Last, the enzyme diacylglycerol O-acyltransferase synthesizes triacylglycerol from diacylglycerol and a fatty acyl-CoA.

## Reactions among these elements
1. Dihydroxyacetone phosphate + NADH => Glycerol 3-phosphate + NAD; catalysed by Glycerol-3-phosphate dehydrogenase [NAD(+)], cytoplasmic (GPD1)
2. Isodocosanoyl-CoA + Glycerol 3-phosphate => Coenzyme A + LysoPA(i-22:0/0:0); catalysed by Glycerol-3-phosphate acyltransferase (GNPAT)
3. LysoPA(i-22:0/0:0) + Octanoyl-CoA => Coenzyme A + PA(i-22:0/8:0); catalysed by 1-Acyl-sn-glycerol-3-phosphate acyltransferase
4. PA(i-22:0/8:0) + Water => DG(i-22:0/8:0/0:0) + Phosphate; catalysed by Phosphatidate phosphatase
5. DG(i-22:0/8:0/0:0) + Heptadecanoyl-CoA => TG(i-22:0/8:0/17:0) + Coenzyme A; catalysed by Diacylglycerol O-acyltransferase

## Proteins
Glycerol-3-phosphate dehydrogenase [NAD(+)], cytoplasmic (GPD1, Q5EA88)

## Metabolites
Coenzyme A; DG(i-22:0/8:0/0:0); Dihydroxyacetone phosphate; Glycerol 3-phosphate; Heptadecanoyl-CoA; Hydrogen Ion; Isodocosanoyl-CoA; LysoPA(i-22:0/0:0); NAD; NADH; Octanoyl-CoA; PA(i-22:0/8:0); Phosphate; TG(i-22:0/8:0/17:0); Water